Protein assembly in Homo sapiens
Subsystem of blankName (saracardoso/Metabolic_Models), a genome-scale metabolic model of Homo sapiens. It holds 24 reactions and 13 genes.

- 1827 ATP + 13 glycyl-tRNA(gly) + 1828 H2O + 63 L-alanyl-tRNA(ala) + 27 L-arginyl-tRNA(arg) + 17 L-asparaginyl-tRNA(asn) + 36 L-aspartyl-tRNA(asp) + 35 L-cysteinyl-tRNA(cys) + 20 L-glutaminyl-tRNA(gln) + 62 L-glutamyl-tRNA(glu) + 16 L-histidyl-tRNA(his) + 9 L-isoleucyl-tRNA(ile) + 64 L-leucyl-tRNA(leu) + 60 L-lysyl-tRNA(lys) + 7 L-methionyl-tRNA(met) + 35 L-phenylalanyl-tRNA(phe) + 24 L-prolyl-tRNA(pro) + 28 L-seryl-tRNA(ser) + 29 L-threonyl-tRNA(thr) + 2 L-tryptophanyl-tRNA(trp) + 19 L-tyrosyl-tRNA(tyr) + 43 L-valyl-tRNA(val) => 1827 ADP + albumin + 2425 H+ + 1827 Pi + 63 tRNA(ala) + 27 tRNA(arg) + 17 tRNA(asn) + 36 tRNA(asp) + 35 tRNA(cys) + 20 tRNA(gln) + 62 tRNA(glu) + 13 tRNA(gly) + 16 tRNA(his) + 9 tRNA(ile) + 64 tRNA(leu) + 60 tRNA(lys) + 7 tRNA(met) + 35 tRNA(phe) + 24 tRNA(pro) + 28 tRNA(ser) + 29 tRNA(thr) + 2 tRNA(trp) + 19 tRNA(tyr) + 43 tRNA(val) in the cytosol. MAR05151, encoded by ALB. Closed in the default model.
- 1269 ATP + 16 glycyl-tRNA(gly) + 1270 H2O + 34 L-alanyl-tRNA(ala) + 16 L-arginyl-tRNA(arg) + 19 L-asparaginyl-tRNA(asn) + 25 L-aspartyl-tRNA(asp) + 3 L-cysteinyl-tRNA(cys) + 17 L-glutaminyl-tRNA(gln) + 29 L-glutamyl-tRNA(glu) + 9 L-histidyl-tRNA(his) + 20 L-isoleucyl-tRNA(ile) + 59 L-leucyl-tRNA(leu) + 26 L-lysyl-tRNA(lys) + 14 L-methionyl-tRNA(met) + 25 L-phenylalanyl-tRNA(phe) + 16 L-prolyl-tRNA(pro) + 30 L-seryl-tRNA(ser) + 29 L-threonyl-tRNA(thr) + 3 L-tryptophanyl-tRNA(trp) + 9 L-tyrosyl-tRNA(tyr) + 24 L-valyl-tRNA(val) => 1269 ADP + antichymotrypsin + 1680 H+ + 1269 Pi + 34 tRNA(ala) + 16 tRNA(arg) + 19 tRNA(asn) + 25 tRNA(asp) + 3 tRNA(cys) + 17 tRNA(gln) + 29 tRNA(glu) + 16 tRNA(gly) + 9 tRNA(his) + 20 tRNA(ile) + 59 tRNA(leu) + 26 tRNA(lys) + 14 tRNA(met) + 25 tRNA(phe) + 16 tRNA(pro) + 30 tRNA(ser) + 29 tRNA(thr) + 3 tRNA(trp) + 9 tRNA(tyr) + 24 tRNA(val) in the cytosol. MAR05152, encoded by SERPINA3. Closed in the default model.
- 1254 ATP + 24 glycyl-tRNA(gly) + 1255 H2O + 26 L-alanyl-tRNA(ala) + 7 L-arginyl-tRNA(arg) + 19 L-asparaginyl-tRNA(asn) + 24 L-aspartyl-tRNA(asp) + 3 L-cysteinyl-tRNA(cys) + 18 L-glutaminyl-tRNA(gln) + 32 L-glutamyl-tRNA(glu) + 13 L-histidyl-tRNA(his) + 20 L-isoleucyl-tRNA(ile) + 51 L-leucyl-tRNA(leu) + 34 L-lysyl-tRNA(lys) + 10 L-methionyl-tRNA(met) + 27 L-phenylalanyl-tRNA(phe) + 19 L-prolyl-tRNA(pro) + 25 L-seryl-tRNA(ser) + 30 L-threonyl-tRNA(thr) + 3 L-tryptophanyl-tRNA(trp) + 6 L-tyrosyl-tRNA(tyr) + 27 L-valyl-tRNA(val) => 1254 ADP + antitrypsin + 1657 H+ + 1254 Pi + 26 tRNA(ala) + 7 tRNA(arg) + 19 tRNA(asn) + 24 tRNA(asp) + 3 tRNA(cys) + 18 tRNA(gln) + 32 tRNA(glu) + 24 tRNA(gly) + 13 tRNA(his) + 20 tRNA(ile) + 51 tRNA(leu) + 34 tRNA(lys) + 10 tRNA(met) + 27 tRNA(phe) + 19 tRNA(pro) + 25 tRNA(ser) + 30 tRNA(thr) + 3 tRNA(trp) + 6 tRNA(tyr) + 27 tRNA(val) in the cytosol. MAR05153, encoded by SERPINA1. Closed in the default model.
- 13683 ATP + 207 glycyl-tRNA(gly) + 13684 H2O + 275 L-alanyl-tRNA(ala) + 150 L-arginyl-tRNA(arg) + 247 L-asparaginyl-tRNA(asn) + 233 L-aspartyl-tRNA(asp) + 25 L-cysteinyl-tRNA(cys) + 230 L-glutaminyl-tRNA(gln) + 298 L-glutamyl-tRNA(glu) + 115 L-histidyl-tRNA(his) + 285 L-isoleucyl-tRNA(ile) + 533 L-leucyl-tRNA(leu) + 357 L-lysyl-tRNA(lys) + 79 L-methionyl-tRNA(met) + 224 L-phenylalanyl-tRNA(phe) + 171 L-prolyl-tRNA(pro) + 392 L-seryl-tRNA(ser) + 300 L-threonyl-tRNA(thr) + 37 L-tryptophanyl-tRNA(trp) + 151 L-tyrosyl-tRNA(tyr) + 252 L-valyl-tRNA(val) => 13683 ADP + apoB100 + 18220 H+ + 13683 Pi + 275 tRNA(ala) + 150 tRNA(arg) + 247 tRNA(asn) + 233 tRNA(asp) + 25 tRNA(cys) + 230 tRNA(gln) + 298 tRNA(glu) + 207 tRNA(gly) + 115 tRNA(his) + 285 tRNA(ile) + 533 tRNA(leu) + 357 tRNA(lys) + 79 tRNA(met) + 224 tRNA(phe) + 171 tRNA(pro) + 392 tRNA(ser) + 300 tRNA(thr) + 37 tRNA(trp) + 151 tRNA(tyr) + 252 tRNA(val) in the cytosol. MAR05154, encoded by APOB. Closed in the default model.
- 372 ATP + 6 glycyl-tRNA(gly) + 373 H2O + 11 L-alanyl-tRNA(ala) + 9 L-arginyl-tRNA(arg) + L-asparaginyl-tRNA(asn) + 8 L-aspartyl-tRNA(asp) + 2 L-cysteinyl-tRNA(cys) + 7 L-glutaminyl-tRNA(gln) + 5 L-glutamyl-tRNA(glu) + L-histidyl-tRNA(his) + 4 L-isoleucyl-tRNA(ile) + 20 L-leucyl-tRNA(leu) + 4 L-lysyl-tRNA(lys) + 5 L-methionyl-tRNA(met) + 3 L-phenylalanyl-tRNA(phe) + 9 L-prolyl-tRNA(pro) + 8 L-seryl-tRNA(ser) + 6 L-threonyl-tRNA(thr) + 4 L-tyrosyl-tRNA(tyr) + 11 L-valyl-tRNA(val) => 372 ADP + apo-[ACP] + 496 H+ + 372 Pi + 11 tRNA(ala) + 9 tRNA(arg) + tRNA(asn) + 8 tRNA(asp) + 2 tRNA(cys) + 7 tRNA(gln) + 5 tRNA(glu) + 6 tRNA(gly) + tRNA(his) + 4 tRNA(ile) + 20 tRNA(leu) + 4 tRNA(lys) + 5 tRNA(met) + 3 tRNA(phe) + 9 tRNA(pro) + 8 tRNA(ser) + 6 tRNA(thr) + 4 tRNA(tyr) + 11 tRNA(val) in the cytosol. MAR05155, no gene assigned. Closed in the default model.
- 261 ATP + 3 glycyl-tRNA(gly) + 262 H2O + 3 L-alanyl-tRNA(ala) + L-arginyl-tRNA(arg) + L-asparaginyl-tRNA(asn) + 13 L-aspartyl-tRNA(asp) + L-cysteinyl-tRNA(cys) + 3 L-glutaminyl-tRNA(gln) + 9 L-glutamyl-tRNA(glu) + L-histidyl-tRNA(his) + 8 L-isoleucyl-tRNA(ile) + 10 L-leucyl-tRNA(leu) + 7 L-lysyl-tRNA(lys) + 5 L-methionyl-tRNA(met) + 3 L-phenylalanyl-tRNA(phe) + 5 L-prolyl-tRNA(pro) + 3 L-seryl-tRNA(ser) + L-threonyl-tRNA(thr) + 4 L-tyrosyl-tRNA(tyr) + 6 L-valyl-tRNA(val) => 261 ADP + 334 H+ + mitoApo-[ACP] + 261 Pi + 3 tRNA(ala) + tRNA(arg) + tRNA(asn) + 13 tRNA(asp) + tRNA(cys) + 3 tRNA(gln) + 9 tRNA(glu) + 3 tRNA(gly) + tRNA(his) + 8 tRNA(ile) + 10 tRNA(leu) + 7 tRNA(lys) + 5 tRNA(met) + 3 tRNA(phe) + 5 tRNA(pro) + 3 tRNA(ser) + tRNA(thr) + 4 tRNA(tyr) + 6 tRNA(val) in the cytosol. MAR05156, no gene assigned. Closed in the default model.
- 249 ATP + 3 glycyl-tRNA(gly) + 250 H2O + 5 L-alanyl-tRNA(ala) + 4 L-arginyl-tRNA(arg) + L-asparaginyl-tRNA(asn) + 4 L-aspartyl-tRNA(asp) + 3 L-glutaminyl-tRNA(gln) + 8 L-glutamyl-tRNA(glu) + 4 L-isoleucyl-tRNA(ile) + 12 L-leucyl-tRNA(leu) + 9 L-lysyl-tRNA(lys) + 2 L-methionyl-tRNA(met) + 4 L-phenylalanyl-tRNA(phe) + 4 L-prolyl-tRNA(pro) + 9 L-seryl-tRNA(ser) + 3 L-threonyl-tRNA(thr) + L-tryptophanyl-tRNA(trp) + 7 L-valyl-tRNA(val) => 249 ADP + apoC1 + 333 H+ + 249 Pi + 5 tRNA(ala) + 4 tRNA(arg) + tRNA(asn) + 4 tRNA(asp) + 3 tRNA(gln) + 8 tRNA(glu) + 3 tRNA(gly) + 4 tRNA(ile) + 12 tRNA(leu) + 9 tRNA(lys) + 2 tRNA(met) + 4 tRNA(phe) + 4 tRNA(pro) + 9 tRNA(ser) + 3 tRNA(thr) + tRNA(trp) + 7 tRNA(val) in the cytosol. MAR05157, encoded by APOC1. Closed in the default model.
- 303 ATP + 5 glycyl-tRNA(gly) + 304 H2O + 7 L-alanyl-tRNA(ala) + 2 L-arginyl-tRNA(arg) + L-asparaginyl-tRNA(asn) + 4 L-aspartyl-tRNA(asp) + 8 L-glutaminyl-tRNA(gln) + 8 L-glutamyl-tRNA(glu) + L-isoleucyl-tRNA(ile) + 15 L-leucyl-tRNA(leu) + 6 L-lysyl-tRNA(lys) + 3 L-methionyl-tRNA(met) + 4 L-phenylalanyl-tRNA(phe) + 5 L-prolyl-tRNA(pro) + 9 L-seryl-tRNA(ser) + 10 L-threonyl-tRNA(thr) + L-tryptophanyl-tRNA(trp) + 5 L-tyrosyl-tRNA(tyr) + 7 L-valyl-tRNA(val) => 303 ADP + apoC2 + 400 H+ + 303 Pi + 7 tRNA(ala) + 2 tRNA(arg) + tRNA(asn) + 4 tRNA(asp) + 8 tRNA(gln) + 8 tRNA(glu) + 5 tRNA(gly) + tRNA(ile) + 15 tRNA(leu) + 6 tRNA(lys) + 3 tRNA(met) + 4 tRNA(phe) + 5 tRNA(pro) + 9 tRNA(ser) + 10 tRNA(thr) + tRNA(trp) + 5 tRNA(tyr) + 7 tRNA(val) in the cytosol. MAR05158, encoded by APOC2. Closed in the default model.
- 297 ATP + 3 glycyl-tRNA(gly) + 298 H2O + 15 L-alanyl-tRNA(ala) + 4 L-arginyl-tRNA(arg) + 7 L-aspartyl-tRNA(asp) + 6 L-glutaminyl-tRNA(gln) + 5 L-glutamyl-tRNA(glu) + L-histidyl-tRNA(his) + 11 L-leucyl-tRNA(leu) + 6 L-lysyl-tRNA(lys) + 3 L-methionyl-tRNA(met) + 4 L-phenylalanyl-tRNA(phe) + 3 L-prolyl-tRNA(pro) + 12 L-seryl-tRNA(ser) + 5 L-threonyl-tRNA(thr) + 3 L-tryptophanyl-tRNA(trp) + 2 L-tyrosyl-tRNA(tyr) + 9 L-valyl-tRNA(val) => 297 ADP + apoC3 + 394 H+ + 297 Pi + 15 tRNA(ala) + 4 tRNA(arg) + 7 tRNA(asp) + 6 tRNA(gln) + 5 tRNA(glu) + 3 tRNA(gly) + tRNA(his) + 11 tRNA(leu) + 6 tRNA(lys) + 3 tRNA(met) + 4 tRNA(phe) + 3 tRNA(pro) + 12 tRNA(ser) + 5 tRNA(thr) + 3 tRNA(trp) + 2 tRNA(tyr) + 9 tRNA(val) in the cytosol. MAR05159, encoded by APOC3. Closed in the default model.
- 8022 ATP + 262 glycyl-tRNA(gly) + 8023 H2O + 134 L-alanyl-tRNA(ala) + 134 L-arginyl-tRNA(arg) + 138 L-asparaginyl-tRNA(asn) + 176 L-aspartyl-tRNA(asp) + 48 L-cysteinyl-tRNA(cys) + 110 L-glutaminyl-tRNA(gln) + 186 L-glutamyl-tRNA(glu) + 62 L-histidyl-tRNA(his) + 104 L-isoleucyl-tRNA(ile) + 166 L-leucyl-tRNA(leu) + 154 L-lysyl-tRNA(lys) + 48 L-methionyl-tRNA(met) + 98 L-phenylalanyl-tRNA(phe) + 114 L-prolyl-tRNA(pro) + 278 L-seryl-tRNA(ser) + 182 L-threonyl-tRNA(thr) + 60 L-tryptophanyl-tRNA(trp) + 98 L-tyrosyl-tRNA(tyr) + 122 L-valyl-tRNA(val) => 8022 ADP + fibrinogen + 10622 H+ + 8022 Pi + 134 tRNA(ala) + 134 tRNA(arg) + 138 tRNA(asn) + 176 tRNA(asp) + 48 tRNA(cys) + 110 tRNA(gln) + 186 tRNA(glu) + 262 tRNA(gly) + 62 tRNA(his) + 104 tRNA(ile) + 166 tRNA(leu) + 154 tRNA(lys) + 48 tRNA(met) + 98 tRNA(phe) + 114 tRNA(pro) + 278 tRNA(ser) + 182 tRNA(thr) + 60 tRNA(trp) + 98 tRNA(tyr) + 122 tRNA(val) in the cytosol. MAR05160, encoded by FGA. Closed in the default model.
- 1218 ATP + 31 glycyl-tRNA(gly) + 1219 H2O + 30 L-alanyl-tRNA(ala) + 9 L-arginyl-tRNA(arg) + 21 L-asparaginyl-tRNA(asn) + 25 L-aspartyl-tRNA(asp) + 12 L-cysteinyl-tRNA(cys) + 17 L-glutaminyl-tRNA(gln) + 25 L-glutamyl-tRNA(glu) + 13 L-histidyl-tRNA(his) + 18 L-isoleucyl-tRNA(ile) + 31 L-leucyl-tRNA(leu) + 35 L-lysyl-tRNA(lys) + 5 L-methionyl-tRNA(met) + 8 L-phenylalanyl-tRNA(phe) + 21 L-prolyl-tRNA(pro) + 18 L-seryl-tRNA(ser) + 22 L-threonyl-tRNA(thr) + 8 L-tryptophanyl-tRNA(trp) + 21 L-tyrosyl-tRNA(tyr) + 36 L-valyl-tRNA(val) => 1218 ADP + 1618 H+ + haptoglobin + 1218 Pi + 30 tRNA(ala) + 9 tRNA(arg) + 21 tRNA(asn) + 25 tRNA(asp) + 12 tRNA(cys) + 17 tRNA(gln) + 25 tRNA(glu) + 31 tRNA(gly) + 13 tRNA(his) + 18 tRNA(ile) + 31 tRNA(leu) + 35 tRNA(lys) + 5 tRNA(met) + 8 tRNA(phe) + 21 tRNA(pro) + 18 tRNA(ser) + 22 tRNA(thr) + 8 tRNA(trp) + 21 tRNA(tyr) + 36 tRNA(val) in the cytosol. MAR05161, no gene assigned. Closed in the default model.
- 2430 ATP + 62 glycyl-tRNA(gly) + 2431 H2O + 37 L-alanyl-tRNA(ala) + 42 L-arginyl-tRNA(arg) + 40 L-asparaginyl-tRNA(asn) + 36 L-aspartyl-tRNA(asp) + 48 L-cysteinyl-tRNA(cys) + 31 L-glutaminyl-tRNA(gln) + 56 L-glutamyl-tRNA(glu) + 24 L-histidyl-tRNA(his) + 22 L-isoleucyl-tRNA(ile) + 48 L-leucyl-tRNA(leu) + 49 L-lysyl-tRNA(lys) + 11 L-methionyl-tRNA(met) + 21 L-phenylalanyl-tRNA(phe) + 69 L-prolyl-tRNA(pro) + 56 L-seryl-tRNA(ser) + 61 L-threonyl-tRNA(thr) + 19 L-tryptophanyl-tRNA(trp) + 30 L-tyrosyl-tRNA(tyr) + 48 L-valyl-tRNA(val) => 2430 ADP + 3239 H+ + 2430 Pi + plasminogen + 37 tRNA(ala) + 42 tRNA(arg) + 40 tRNA(asn) + 36 tRNA(asp) + 48 tRNA(cys) + 31 tRNA(gln) + 56 tRNA(glu) + 62 tRNA(gly) + 24 tRNA(his) + 22 tRNA(ile) + 48 tRNA(leu) + 49 tRNA(lys) + 11 tRNA(met) + 21 tRNA(phe) + 69 tRNA(pro) + 56 tRNA(ser) + 61 tRNA(thr) + 19 tRNA(trp) + 30 tRNA(tyr) + 48 tRNA(val) in the cytosol. MAR05162, encoded by PLG. Closed in the default model.
- 1866 ATP + 49 glycyl-tRNA(gly) + 1867 H2O + 42 L-alanyl-tRNA(ala) + 44 L-arginyl-tRNA(arg) + 25 L-asparaginyl-tRNA(asn) + 35 L-aspartyl-tRNA(asp) + 26 L-cysteinyl-tRNA(cys) + 26 L-glutaminyl-tRNA(gln) + 51 L-glutamyl-tRNA(glu) + 13 L-histidyl-tRNA(his) + 22 L-isoleucyl-tRNA(ile) + 51 L-leucyl-tRNA(leu) + 29 L-lysyl-tRNA(lys) + 9 L-methionyl-tRNA(met) + 21 L-phenylalanyl-tRNA(phe) + 33 L-prolyl-tRNA(pro) + 38 L-seryl-tRNA(ser) + 36 L-threonyl-tRNA(thr) + 14 L-tryptophanyl-tRNA(trp) + 21 L-tyrosyl-tRNA(tyr) + 37 L-valyl-tRNA(val) => 1866 ADP + 2475 H+ + 1866 Pi + prothrombin + 42 tRNA(ala) + 44 tRNA(arg) + 25 tRNA(asn) + 35 tRNA(asp) + 26 tRNA(cys) + 26 tRNA(gln) + 51 tRNA(glu) + 49 tRNA(gly) + 13 tRNA(his) + 22 tRNA(ile) + 51 tRNA(leu) + 29 tRNA(lys) + 9 tRNA(met) + 21 tRNA(phe) + 33 tRNA(pro) + 38 tRNA(ser) + 36 tRNA(thr) + 14 tRNA(trp) + 21 tRNA(tyr) + 37 tRNA(val) in the cytosol. MAR05163, encoded by F2. Closed in the default model.
- 2094 ATP + 52 glycyl-tRNA(gly) + 2095 H2O + 61 L-alanyl-tRNA(ala) + 27 L-arginyl-tRNA(arg) + 34 L-asparaginyl-tRNA(asn) + 45 L-aspartyl-tRNA(asp) + 40 L-cysteinyl-tRNA(cys) + 17 L-glutaminyl-tRNA(gln) + 42 L-glutamyl-tRNA(glu) + 19 L-histidyl-tRNA(his) + 15 L-isoleucyl-tRNA(ile) + 65 L-leucyl-tRNA(leu) + 58 L-lysyl-tRNA(lys) + 10 L-methionyl-tRNA(met) + 28 L-phenylalanyl-tRNA(phe) + 32 L-prolyl-tRNA(pro) + 41 L-seryl-tRNA(ser) + 30 L-threonyl-tRNA(thr) + 8 L-tryptophanyl-tRNA(trp) + 26 L-tyrosyl-tRNA(tyr) + 48 L-valyl-tRNA(val) => MAM00186c + 2094 ADP + 2790 H+ + 2094 Pi + 61 tRNA(ala) + 27 tRNA(arg) + 34 tRNA(asn) + 45 tRNA(asp) + 40 tRNA(cys) + 17 tRNA(gln) + 42 tRNA(glu) + 52 tRNA(gly) + 19 tRNA(his) + 15 tRNA(ile) + 65 tRNA(leu) + 58 tRNA(lys) + 10 tRNA(met) + 28 tRNA(phe) + 32 tRNA(pro) + 41 tRNA(ser) + 30 tRNA(thr) + 8 tRNA(trp) + 26 tRNA(tyr) + 48 tRNA(val) in the cytosol. MAR05164, encoded by TFRC.
- 951 ATP + 18 glycyl-tRNA(gly) + 952 H2O + 39 L-alanyl-tRNA(ala) + 34 L-arginyl-tRNA(arg) + L-asparaginyl-tRNA(asn) + 11 L-aspartyl-tRNA(asp) + 2 L-cysteinyl-tRNA(cys) + 32 L-glutaminyl-tRNA(gln) + 40 L-glutamyl-tRNA(glu) + 2 L-histidyl-tRNA(his) + 2 L-isoleucyl-tRNA(ile) + 41 L-leucyl-tRNA(leu) + 13 L-lysyl-tRNA(lys) + 8 L-methionyl-tRNA(met) + 4 L-phenylalanyl-tRNA(phe) + 8 L-prolyl-tRNA(pro) + 14 L-seryl-tRNA(ser) + 12 L-threonyl-tRNA(thr) + 8 L-tryptophanyl-tRNA(trp) + 4 L-tyrosyl-tRNA(tyr) + 24 L-valyl-tRNA(val) => 951 ADP + apoE + 1264 H+ + 951 Pi + 39 tRNA(ala) + 34 tRNA(arg) + tRNA(asn) + 11 tRNA(asp) + 2 tRNA(cys) + 32 tRNA(gln) + 40 tRNA(glu) + 18 tRNA(gly) + 2 tRNA(his) + 2 tRNA(ile) + 41 tRNA(leu) + 13 tRNA(lys) + 8 tRNA(met) + 4 tRNA(phe) + 8 tRNA(pro) + 14 tRNA(ser) + 12 tRNA(thr) + 8 tRNA(trp) + 4 tRNA(tyr) + 24 tRNA(val) in the cytosol. MAR05165, encoded by APOE. Closed in the default model.
- 801 ATP + 11 glycyl-tRNA(gly) + 802 H2O + 23 L-alanyl-tRNA(ala) + 17 L-arginyl-tRNA(arg) + 5 L-asparaginyl-tRNA(asn) + 16 L-aspartyl-tRNA(asp) + 19 L-glutaminyl-tRNA(gln) + 30 L-glutamyl-tRNA(glu) + 6 L-histidyl-tRNA(his) + 41 L-leucyl-tRNA(leu) + 22 L-lysyl-tRNA(lys) + 4 L-methionyl-tRNA(met) + 8 L-phenylalanyl-tRNA(phe) + 10 L-prolyl-tRNA(pro) + 16 L-seryl-tRNA(ser) + 12 L-threonyl-tRNA(thr) + 5 L-tryptophanyl-tRNA(trp) + 7 L-tyrosyl-tRNA(tyr) + 15 L-valyl-tRNA(val) => 801 ADP + apoA1 + 1061 H+ + 801 Pi + 23 tRNA(ala) + 17 tRNA(arg) + 5 tRNA(asn) + 16 tRNA(asp) + 19 tRNA(gln) + 30 tRNA(glu) + 11 tRNA(gly) + 6 tRNA(his) + 41 tRNA(leu) + 22 tRNA(lys) + 4 tRNA(met) + 8 tRNA(phe) + 10 tRNA(pro) + 16 tRNA(ser) + 12 tRNA(thr) + 5 tRNA(trp) + 7 tRNA(tyr) + 15 tRNA(val) in the cytosol. MAR05166 (EC 3.4.24.19), encoded by BMP1. Closed in the default model.
- 315 ATP + 5 glycyl-tRNA(gly) + 316 H2O + 8 L-alanyl-tRNA(ala) + 3 L-asparaginyl-tRNA(asn) + 7 L-aspartyl-tRNA(asp) + 5 L-cysteinyl-tRNA(cys) + 5 L-glutaminyl-tRNA(gln) + 10 L-glutamyl-tRNA(glu) + L-histidyl-tRNA(his) + 4 L-isoleucyl-tRNA(ile) + 6 L-leucyl-tRNA(leu) + 12 L-lysyl-tRNA(lys) + 3 L-methionyl-tRNA(met) + 9 L-phenylalanyl-tRNA(phe) + 3 L-prolyl-tRNA(pro) + 7 L-seryl-tRNA(ser) + 4 L-threonyl-tRNA(thr) + L-tryptophanyl-tRNA(trp) + L-tyrosyl-tRNA(tyr) + 11 L-valyl-tRNA(val) => 315 ADP + 415 H+ + 315 Pi + thioredoxin + 8 tRNA(ala) + 3 tRNA(asn) + 7 tRNA(asp) + 5 tRNA(cys) + 5 tRNA(gln) + 10 tRNA(glu) + 5 tRNA(gly) + tRNA(his) + 4 tRNA(ile) + 6 tRNA(leu) + 12 tRNA(lys) + 3 tRNA(met) + 9 tRNA(phe) + 3 tRNA(pro) + 7 tRNA(ser) + 4 tRNA(thr) + tRNA(trp) + tRNA(tyr) + 11 tRNA(val) in the cytosol. MAR05167, no gene assigned. PMID 14702039, 15164053, 16097034, 1874447, 1998498, 2176490, 2785919, 3170595. Closed in the default model.
- 498 ATP + 10 glycyl-tRNA(gly) + 499 H2O + 11 L-alanyl-tRNA(ala) + 9 L-arginyl-tRNA(arg) + 4 L-asparaginyl-tRNA(asn) + 12 L-aspartyl-tRNA(asp) + 3 L-cysteinyl-tRNA(cys) + 10 L-glutaminyl-tRNA(gln) + 6 L-glutamyl-tRNA(glu) + 3 L-histidyl-tRNA(his) + 9 L-isoleucyl-tRNA(ile) + 15 L-leucyl-tRNA(leu) + 11 L-lysyl-tRNA(lys) + 4 L-methionyl-tRNA(met) + 6 L-phenylalanyl-tRNA(phe) + 12 L-prolyl-tRNA(pro) + 8 L-seryl-tRNA(ser) + 12 L-threonyl-tRNA(thr) + 2 L-tryptophanyl-tRNA(trp) + 2 L-tyrosyl-tRNA(tyr) + 17 L-valyl-tRNA(val) => 498 ADP + 666 H+ + mitothioredoxin + 498 Pi + 11 tRNA(ala) + 9 tRNA(arg) + 4 tRNA(asn) + 12 tRNA(asp) + 3 tRNA(cys) + 10 tRNA(gln) + 6 tRNA(glu) + 10 tRNA(gly) + 3 tRNA(his) + 9 tRNA(ile) + 15 tRNA(leu) + 11 tRNA(lys) + 4 tRNA(met) + 6 tRNA(phe) + 12 tRNA(pro) + 8 tRNA(ser) + 12 tRNA(thr) + 2 tRNA(trp) + 2 tRNA(tyr) + 17 tRNA(val) in the cytosol. MAR05168, no gene assigned. PMID 10591208, 12032145, 12080052, 15461802, 15489334, 16195549. Closed in the default model.
- 855 ATP + 21 glycyl-tRNA(gly) + 856 H2O + 21 L-alanyl-tRNA(ala) + 20 L-arginyl-tRNA(arg) + 11 L-asparaginyl-tRNA(asn) + 10 L-aspartyl-tRNA(asp) + 5 L-cysteinyl-tRNA(cys) + 17 L-glutaminyl-tRNA(gln) + 22 L-glutamyl-tRNA(glu) + 6 L-histidyl-tRNA(his) + 10 L-isoleucyl-tRNA(ile) + 31 L-leucyl-tRNA(leu) + 19 L-lysyl-tRNA(lys) + 12 L-methionyl-tRNA(met) + 6 L-phenylalanyl-tRNA(phe) + 12 L-prolyl-tRNA(pro) + 20 L-seryl-tRNA(ser) + 12 L-threonyl-tRNA(thr) + 5 L-tryptophanyl-tRNA(trp) + 4 L-tyrosyl-tRNA(tyr) + 21 L-valyl-tRNA(val) => 855 ADP + 1147 H+ + 855 Pi + STAR + 21 tRNA(ala) + 20 tRNA(arg) + 11 tRNA(asn) + 10 tRNA(asp) + 5 tRNA(cys) + 17 tRNA(gln) + 22 tRNA(glu) + 21 tRNA(gly) + 6 tRNA(his) + 10 tRNA(ile) + 31 tRNA(leu) + 19 tRNA(lys) + 12 tRNA(met) + 6 tRNA(phe) + 12 tRNA(pro) + 20 tRNA(ser) + 12 tRNA(thr) + 5 tRNA(trp) + 4 tRNA(tyr) + 21 tRNA(val) in the cytosol. MAR05169, no gene assigned. Closed in the default model.
- 579 ATP + 13 glycyl-tRNA(gly) + 580 H2O + 10 L-alanyl-tRNA(ala) + 4 L-arginyl-tRNA(arg) + 3 L-asparaginyl-tRNA(asn) + 9 L-aspartyl-tRNA(asp) + 8 L-cysteinyl-tRNA(cys) + 4 L-glutaminyl-tRNA(gln) + 11 L-glutamyl-tRNA(glu) + 3 L-histidyl-tRNA(his) + 12 L-isoleucyl-tRNA(ile) + 28 L-leucyl-tRNA(leu) + 11 L-lysyl-tRNA(lys) + 4 L-methionyl-tRNA(met) + 5 L-phenylalanyl-tRNA(phe) + 19 L-prolyl-tRNA(pro) + 20 L-seryl-tRNA(ser) + 10 L-threonyl-tRNA(thr) + 3 L-tryptophanyl-tRNA(trp) + 4 L-tyrosyl-tRNA(tyr) + 12 L-valyl-tRNA(val) => 579 ADP + GM2A + 767 H+ + 579 Pi + 10 tRNA(ala) + 4 tRNA(arg) + 3 tRNA(asn) + 9 tRNA(asp) + 8 tRNA(cys) + 4 tRNA(gln) + 11 tRNA(glu) + 13 tRNA(gly) + 3 tRNA(his) + 12 tRNA(ile) + 28 tRNA(leu) + 11 tRNA(lys) + 4 tRNA(met) + 5 tRNA(phe) + 19 tRNA(pro) + 20 tRNA(ser) + 10 tRNA(thr) + 3 tRNA(trp) + 4 tRNA(tyr) + 12 tRNA(val) in the cytosol. MAR05170, no gene assigned. Closed in the default model.
- 975 ATP + 28 glycyl-tRNA(gly) + 976 H2O + 38 L-alanyl-tRNA(ala) + 23 L-arginyl-tRNA(arg) + 5 L-asparaginyl-tRNA(asn) + 14 L-aspartyl-tRNA(asp) + 6 L-cysteinyl-tRNA(cys) + 7 L-glutaminyl-tRNA(gln) + 15 L-glutamyl-tRNA(glu) + 10 L-histidyl-tRNA(his) + 6 L-isoleucyl-tRNA(ile) + 37 L-leucyl-tRNA(leu) + 14 L-lysyl-tRNA(lys) + 14 L-methionyl-tRNA(met) + 10 L-phenylalanyl-tRNA(phe) + 26 L-prolyl-tRNA(pro) + 25 L-seryl-tRNA(ser) + 10 L-threonyl-tRNA(thr) + 3 L-tryptophanyl-tRNA(trp) + 14 L-tyrosyl-tRNA(tyr) + 20 L-valyl-tRNA(val) => 975 ADP + apocytochrome-C + 1308 H+ + 975 Pi + 38 tRNA(ala) + 23 tRNA(arg) + 5 tRNA(asn) + 14 tRNA(asp) + 6 tRNA(cys) + 7 tRNA(gln) + 15 tRNA(glu) + 28 tRNA(gly) + 10 tRNA(his) + 6 tRNA(ile) + 37 tRNA(leu) + 14 tRNA(lys) + 14 tRNA(met) + 10 tRNA(phe) + 26 tRNA(pro) + 25 tRNA(ser) + 10 tRNA(thr) + 3 tRNA(trp) + 14 tRNA(tyr) + 20 tRNA(val) in the cytosol. MAR05171, no gene assigned. Closed in the default model.
- 1050 ATP + 18 glycyl-tRNA(gly) + 1051 H2O + 22 L-alanyl-tRNA(ala) + 12 L-arginyl-tRNA(arg) + 12 L-asparaginyl-tRNA(asn) + 26 L-aspartyl-tRNA(asp) + 6 L-cysteinyl-tRNA(cys) + 14 L-glutaminyl-tRNA(gln) + 15 L-glutamyl-tRNA(glu) + 9 L-histidyl-tRNA(his) + 12 L-isoleucyl-tRNA(ile) + 39 L-leucyl-tRNA(leu) + 18 L-lysyl-tRNA(lys) + 8 L-methionyl-tRNA(met) + 20 L-phenylalanyl-tRNA(phe) + 15 L-prolyl-tRNA(pro) + 31 L-seryl-tRNA(ser) + 25 L-threonyl-tRNA(thr) + 7 L-tryptophanyl-tRNA(trp) + 13 L-tyrosyl-tRNA(tyr) + 28 L-valyl-tRNA(val) => 1050 ADP + glycogenin + 1389 H+ + 1050 Pi + 22 tRNA(ala) + 12 tRNA(arg) + 12 tRNA(asn) + 26 tRNA(asp) + 6 tRNA(cys) + 14 tRNA(gln) + 15 tRNA(glu) + 18 tRNA(gly) + 9 tRNA(his) + 12 tRNA(ile) + 39 tRNA(leu) + 18 tRNA(lys) + 8 tRNA(met) + 20 tRNA(phe) + 15 tRNA(pro) + 31 tRNA(ser) + 25 tRNA(thr) + 7 tRNA(trp) + 13 tRNA(tyr) + 28 tRNA(val) in the cytosol. MAR05172, no gene assigned. PMID 10395894, 10721716, 15489334, 8602861, 8661012. Closed in the default model.
- 1425 ATP + 32 glycyl-tRNA(gly) + 1426 H2O + 34 L-alanyl-tRNA(ala) + 22 L-arginyl-tRNA(arg) + 20 L-asparaginyl-tRNA(asn) + 22 L-aspartyl-tRNA(asp) + 10 L-cysteinyl-tRNA(cys) + 13 L-glutaminyl-tRNA(gln) + 31 L-glutamyl-tRNA(glu) + 16 L-histidyl-tRNA(his) + 25 L-isoleucyl-tRNA(ile) + 38 L-leucyl-tRNA(leu) + 35 L-lysyl-tRNA(lys) + 7 L-methionyl-tRNA(met) + 21 L-phenylalanyl-tRNA(phe) + 20 L-prolyl-tRNA(pro) + 43 L-seryl-tRNA(ser) + 25 L-threonyl-tRNA(thr) + 9 L-tryptophanyl-tRNA(trp) + 17 L-tyrosyl-tRNA(tyr) + 35 L-valyl-tRNA(val) => 1425 ADP + 1904 H+ + LPL + 1425 Pi + 34 tRNA(ala) + 22 tRNA(arg) + 20 tRNA(asn) + 22 tRNA(asp) + 10 tRNA(cys) + 13 tRNA(gln) + 31 tRNA(glu) + 32 tRNA(gly) + 16 tRNA(his) + 25 tRNA(ile) + 38 tRNA(leu) + 35 tRNA(lys) + 7 tRNA(met) + 21 tRNA(phe) + 20 tRNA(pro) + 43 tRNA(ser) + 25 tRNA(thr) + 9 tRNA(trp) + 17 tRNA(tyr) + 35 tRNA(val) in the cytosol. MAR05174, no gene assigned. Closed in the default model.
- 0.6 alanine + 0.377 arginine + 0.2881 asparagine + 0.359 aspartate + 0.145 cysteine + 0.386 glutamate + 0.322 glutamine + 0.538 glycine + 0.143 histidine + 0.324 isoleucine + 0.564 leucine + 0.57 lysine + 0.138 methionine + 0.219 phenylalanine + 0.313 proline + 0.43 serine + 0.386 threonine + 0.044 tryptophan + 0.182 tyrosine + 0.416 valine => [protein] in the cytosol. PROTEIN_BS, no gene assigned. Closed in the default model.

Genes: ALB, SERPINA3, SERPINA1, APOB, APOC1, APOC2, APOC3, FGA, PLG, F2, TFRC, APOE, BMP1